# Metabolic pathways - Acidithiobacillus thiooxidans (part 1 of 6)
KEGG pathway atx01100
Organism: Acidithiobacillus thiooxidans (Prokaryotes > Bacteria > other Pseudomonadota > Acidithiobacillus)
Projected from a reference pathway through KEGG orthologs, so not all of it need apply to this organism.
Class: Pathway map

Fatty acid biosynthesis, elongation (module M00083, complete in this genome):
Step 1: Acetyl-[acyl-carrier protein] + Malonyl-[acyl-carrier protein] <=> Acetoacetyl-[acp]. Acetyl-[acyl-carrier protein] + Malonyl-[acyl-carrier protein] <=> Acetoacetyl-[acp] + CO2 + Acyl-carrier protein (R04355, EC 2.3.1.179, 2.3.1.41). Catalysed by 3-oxoacyl-[acyl-carrier-protein] synthase I: fabF (GCD22_00272); 3-oxoacyl-[acyl-carrier-protein] synthase II: fabF (GCD22_01064).
Step 2: Acetoacetyl-[acp] <=> (3R)-3-Hydroxybutanoyl-[acyl-carrier protein]. (3R)-3-Hydroxybutanoyl-[acyl-carrier protein] + NADP+ <=> Acetoacetyl-[acp] + NADPH + H+ (R04533, EC 1.1.1.100). Catalysed by 3-oxoacyl-[acyl-carrier protein] reductase: fabG (GCD22_00268), fabG (GCD22_01062).
Step 3: (3R)-3-Hydroxybutanoyl-[acyl-carrier protein] <=> But-2-enoyl-[acyl-carrier protein]. (3R)-3-Hydroxybutanoyl-[acyl-carrier protein] <=> But-2-enoyl-[acyl-carrier protein] + H2O (R04428, EC 4.2.1.59). Catalysed by 3-hydroxyacyl-[acyl-carrier-protein] dehydratase: fabZ (GCD22_02125).
Step 4: But-2-enoyl-[acyl-carrier protein] <=> Butyryl-[acp]. Butyryl-[acp] + NAD+ <=> But-2-enoyl-[acyl-carrier protein] + NADH + H+ (R04429, EC 1.3.1.9). Catalysed by enoyl-[acyl-carrier protein] reductase I: fabI (GCD22_00495). Alternatively: Butyryl-[acp] + NADP+ <=> But-2-enoyl-[acyl-carrier protein] + NADPH + H+ (R04430, EC 1.3.1.10). Catalysed by enoyl-[acyl-carrier protein] reductase I: fabI.
Step 5: Butyryl-[acp] + Malonyl-[acyl-carrier protein] <=> 3-Oxohexanoyl-[acp]. Butyryl-[acp] + Malonyl-[acyl-carrier protein] <=> 3-Oxohexanoyl-[acp] + CO2 + Acyl-carrier protein (R04952, EC 2.3.1.179, 2.3.1.41). Catalysed by 3-oxoacyl-[acyl-carrier-protein] synthase I: fabF; 3-oxoacyl-[acyl-carrier-protein] synthase II: fabF.
Step 6: 3-Oxohexanoyl-[acp] <=> (3R)-3-Hydroxyhexanoyl-[acyl-carrier protein]. (3R)-3-Hydroxyhexanoyl-[acyl-carrier protein] + NADP+ <=> 3-Oxohexanoyl-[acp] + NADPH + H+ (R04953, EC 1.1.1.100). Catalysed by 3-oxoacyl-[acyl-carrier protein] reductase: fabG.
Step 7: (3R)-3-Hydroxyhexanoyl-[acyl-carrier protein] <=> trans-Hex-2-enoyl-[acp]. (3R)-3-Hydroxyhexanoyl-[acyl-carrier protein] <=> trans-Hex-2-enoyl-[acp] + H2O (R04954, EC 4.2.1.59). Catalysed by 3-hydroxyacyl-[acyl-carrier-protein] dehydratase: fabZ.
Step 8: trans-Hex-2-enoyl-[acp] <=> Hexanoyl-[acp]. Hexanoyl-[acp] + NAD+ <=> trans-Hex-2-enoyl-[acp] + NADH + H+ (R04955, EC 1.3.1.9). Catalysed by enoyl-[acyl-carrier protein] reductase I: fabI. Alternatively: Hexanoyl-[acp] + NADP+ <=> trans-Hex-2-enoyl-[acp] + NADPH + H+ (R04956, EC 1.3.1.10). Catalysed by enoyl-[acyl-carrier protein] reductase I: fabI.
Step 9: Hexanoyl-[acp] + Malonyl-[acyl-carrier protein] <=> 3-Oxooctanoyl-[acp]. Hexanoyl-[acp] + Malonyl-[acyl-carrier protein] <=> 3-Oxooctanoyl-[acp] + CO2 + Acyl-carrier protein (R04957, EC 2.3.1.179, 2.3.1.41). Catalysed by 3-oxoacyl-[acyl-carrier-protein] synthase I: fabF; 3-oxoacyl-[acyl-carrier-protein] synthase II: fabF.
Step 10: 3-Oxooctanoyl-[acp] <=> (3R)-3-Hydroxyoctanoyl-[acyl-carrier protein]. (3R)-3-Hydroxyoctanoyl-[acyl-carrier protein] + NADP+ <=> 3-Oxooctanoyl-[acp] + NADPH + H+ (R04536, EC 1.1.1.100). Catalysed by 3-oxoacyl-[acyl-carrier protein] reductase: fabG.
Step 11: (3R)-3-Hydroxyoctanoyl-[acyl-carrier protein] <=> trans-Oct-2-enoyl-[acp]. (3R)-3-Hydroxyoctanoyl-[acyl-carrier protein] <=> trans-Oct-2-enoyl-[acp] + H2O (R04537, EC 4.2.1.59). Catalysed by 3-hydroxyacyl-[acyl-carrier-protein] dehydratase: fabZ.
Step 12: trans-Oct-2-enoyl-[acp] <=> Octanoyl-[acp]. Octanoyl-[acp] + NAD+ <=> trans-Oct-2-enoyl-[acp] + NADH + H+ (R04958, EC 1.3.1.9). Catalysed by enoyl-[acyl-carrier protein] reductase I: fabI. Alternatively: Octanoyl-[acp] + NADP+ <=> trans-Oct-2-enoyl-[acp] + NADPH + H+ (R04959, EC 1.3.1.10). Catalysed by enoyl-[acyl-carrier protein] reductase I: fabI.
Step 13: Octanoyl-[acp] + Malonyl-[acyl-carrier protein] <=> 3-Oxodecanoyl-[acp]. Octanoyl-[acp] + Malonyl-[acyl-carrier protein] <=> 3-Oxodecanoyl-[acp] + CO2 + Acyl-carrier protein (R04960, EC 2.3.1.179, 2.3.1.41). Catalysed by 3-oxoacyl-[acyl-carrier-protein] synthase I: fabF; 3-oxoacyl-[acyl-carrier-protein] synthase II: fabF.
Step 14: 3-Oxodecanoyl-[acp] <=> (3R)-3-Hydroxydecanoyl-[acyl-carrier protein]. (3R)-3-Hydroxydecanoyl-[acyl-carrier protein] + NADP+ <=> 3-Oxodecanoyl-[acp] + NADPH (R04534, EC 1.1.1.100). Catalysed by 3-oxoacyl-[acyl-carrier protein] reductase: fabG.
Step 15: (3R)-3-Hydroxydecanoyl-[acyl-carrier protein] <=> trans-Dec-2-enoyl-[acp]. (3R)-3-Hydroxydecanoyl-[acyl-carrier protein] <=> trans-Dec-2-enoyl-[acp] + H2O (R04535, EC 4.2.1.59). Catalysed by 3-hydroxyacyl-[acyl-carrier-protein] dehydratase: fabZ.
Step 16: trans-Dec-2-enoyl-[acp] <=> Decanoyl-[acp]. Decanoyl-[acp] + NAD+ <=> trans-Dec-2-enoyl-[acp] + NADH + H+ (R04961, EC 1.3.1.9). Catalysed by enoyl-[acyl-carrier protein] reductase I: fabI. Alternatively: Decanoyl-[acp] + NADP+ <=> trans-Dec-2-enoyl-[acp] + NADPH + H+ (R04962, EC 1.3.1.10). Catalysed by enoyl-[acyl-carrier protein] reductase I: fabI.
Step 17: Decanoyl-[acp] + Malonyl-[acyl-carrier protein] <=> 3-Oxododecanoyl-[acp]. Decanoyl-[acp] + Malonyl-[acyl-carrier protein] <=> 3-Oxododecanoyl-[acp] + CO2 + Acyl-carrier protein (R04963, EC 2.3.1.179, 2.3.1.41). Catalysed by 3-oxoacyl-[acyl-carrier-protein] synthase I: fabF; 3-oxoacyl-[acyl-carrier-protein] synthase II: fabF.
Step 18: 3-Oxododecanoyl-[acp] <=> (3R)-3-Hydroxydodecanoyl-[acyl-carrier protein]. (3R)-3-Hydroxydodecanoyl-[acyl-carrier protein] + NADP+ <=> 3-Oxododecanoyl-[acp] + NADPH + H+ (R04964, EC 1.1.1.100). Catalysed by 3-oxoacyl-[acyl-carrier protein] reductase: fabG.
Step 19: (3R)-3-Hydroxydodecanoyl-[acyl-carrier protein] <=> trans-Dodec-2-enoyl-[acp]. (3R)-3-Hydroxydodecanoyl-[acyl-carrier protein] <=> trans-Dodec-2-enoyl-[acp] + H2O (R04965, EC 4.2.1.59). Catalysed by 3-hydroxyacyl-[acyl-carrier-protein] dehydratase: fabZ.
Step 20: trans-Dodec-2-enoyl-[acp] <=> Dodecanoyl-[acyl-carrier protein]. Dodecanoyl-[acyl-carrier protein] + NAD+ <=> trans-Dodec-2-enoyl-[acp] + NADH + H+ (R04724, EC 1.3.1.9). Catalysed by enoyl-[acyl-carrier protein] reductase I: fabI. Alternatively: Dodecanoyl-[acyl-carrier protein] + NADP+ <=> trans-Dodec-2-enoyl-[acp] + NADPH + H+ (R04725, EC 1.3.1.10). Catalysed by enoyl-[acyl-carrier protein] reductase I: fabI.
Step 21: Dodecanoyl-[acyl-carrier protein] + Malonyl-[acyl-carrier protein] <=> 3-Oxotetradecanoyl-[acp]. Dodecanoyl-[acyl-carrier protein] + Malonyl-[acyl-carrier protein] <=> 3-Oxotetradecanoyl-[acp] + CO2 + Acyl-carrier protein (R04726, EC 2.3.1.179, 2.3.1.41). Catalysed by 3-oxoacyl-[acyl-carrier-protein] synthase I: fabF; 3-oxoacyl-[acyl-carrier-protein] synthase II: fabF.
Step 22: 3-Oxotetradecanoyl-[acp] <=> (3R)-3-Hydroxytetradecanoyl-[acyl-carrier protein]. (3R)-3-Hydroxytetradecanoyl-[acyl-carrier protein] + NADP+ <=> 3-Oxotetradecanoyl-[acp] + NADPH + H+ (R04566, EC 1.1.1.100). Catalysed by 3-oxoacyl-[acyl-carrier protein] reductase: fabG.
Step 23: (3R)-3-Hydroxytetradecanoyl-[acyl-carrier protein] <=> trans-Tetradec-2-enoyl-[acp]. (3R)-3-Hydroxytetradecanoyl-[acyl-carrier protein] <=> trans-Tetradec-2-enoyl-[acp] + H2O (R04568, EC 4.2.1.59). Catalysed by 3-hydroxyacyl-[acyl-carrier-protein] dehydratase: fabZ.
Step 24: trans-Tetradec-2-enoyl-[acp] <=> Tetradecanoyl-[acp]. Tetradecanoyl-[acp] + NAD+ <=> trans-Tetradec-2-enoyl-[acp] + NADH + H+ (R04966, EC 1.3.1.9). Catalysed by enoyl-[acyl-carrier protein] reductase I: fabI. Alternatively: Tetradecanoyl-[acp] + NADP+ <=> trans-Tetradec-2-enoyl-[acp] + NADPH + H+ (R04967, EC 1.3.1.10). Catalysed by enoyl-[acyl-carrier protein] reductase I: fabI.
Step 25: Tetradecanoyl-[acp] + Malonyl-[acyl-carrier protein] <=> 3-Oxohexadecanoyl-[acp]. Tetradecanoyl-[acp] + Malonyl-[acyl-carrier protein] <=> 3-Oxohexadecanoyl-[acp] + CO2 + Acyl-carrier protein (R04968, EC 2.3.1.179, 2.3.1.41). Catalysed by 3-oxoacyl-[acyl-carrier-protein] synthase I: fabF; 3-oxoacyl-[acyl-carrier-protein] synthase II: fabF.
Step 26: 3-Oxohexadecanoyl-[acp] <=> (3R)-3-Hydroxypalmitoyl-[acyl-carrier protein]. (3R)-3-Hydroxypalmitoyl-[acyl-carrier protein] + NADP+ <=> 3-Oxohexadecanoyl-[acp] + NADPH + H+ (R04543, EC 1.1.1.100). Catalysed by 3-oxoacyl-[acyl-carrier protein] reductase: fabG.
Step 27: (3R)-3-Hydroxypalmitoyl-[acyl-carrier protein] <=> trans-Hexadec-2-enoyl-[acp]. (3R)-3-Hydroxypalmitoyl-[acyl-carrier protein] <=> trans-Hexadec-2-enoyl-[acp] + H2O (R04544, EC 4.2.1.59). Catalysed by 3-hydroxyacyl-[acyl-carrier-protein] dehydratase: fabZ.
Step 28: trans-Hexadec-2-enoyl-[acp] <=> Hexadecanoyl-[acp]. Hexadecanoyl-[acp] + NAD+ <=> trans-Hexadec-2-enoyl-[acp] + NADH + H+ (R04969, EC 1.3.1.9). Catalysed by enoyl-[acyl-carrier protein] reductase I: fabI. Alternatively: Hexadecanoyl-[acp] + NADP+ <=> trans-Hexadec-2-enoyl-[acp] + NADPH + H+ (R04970, EC 1.3.1.10). Catalysed by enoyl-[acyl-carrier protein] reductase I: fabI.

Reductive pentose phosphate cycle (Calvin cycle) (module M00165, complete in this genome):
Step 1: CO2 + D-Ribulose 1,5-bisphosphate <=> 3-Phospho-D-glycerate. D-Ribulose 1,5-bisphosphate + CO2 + H2O <=> 2 3-Phospho-D-glycerate (R00024, EC 4.1.1.39). Catalysed by ribulose-bisphosphate carboxylase large chain: cbbL1 (GCD22_02801), cbbM (GCD22_03334).
Step 2: 3-Phospho-D-glycerate <=> 3-Phospho-D-glyceroyl phosphate. ATP + 3-Phospho-D-glycerate <=> ADP + 3-Phospho-D-glyceroyl phosphate (R01512, EC 2.7.2.3). Catalysed by phosphoglycerate kinase: pgk (GCD22_03672).
Step 3: 3-Phospho-D-glyceroyl phosphate <=> D-Glyceraldehyde 3-phosphate. D-Glyceraldehyde 3-phosphate + Orthophosphate + NAD+ <=> 3-Phospho-D-glyceroyl phosphate + NADH + H+ (R01061, EC 1.2.1.12). Catalysed by glyceraldehyde 3-phosphate dehydrogenase (phosphorylating): gapA (GCD22_03671).
Step 4: D-Glyceraldehyde 3-phosphate <=> Glycerone phosphate (R01015, EC 5.3.1.1). Catalysed by triosephosphate isomerase (TIM): tpiA (GCD22_00566).
Step 5: D-Glyceraldehyde 3-phosphate + Glycerone phosphate <=> D-Fructose 1,6-bisphosphate. D-Fructose 1,6-bisphosphate <=> Glycerone phosphate + D-Glyceraldehyde 3-phosphate (R01068, EC 4.1.2.13). Catalysed by fructose-bisphosphate aldolase, class II: fba (GCD22_03674).
Step 6: D-Fructose 1,6-bisphosphate <=> D-Fructose 6-phosphate. D-Fructose 1,6-bisphosphate + H2O <=> D-Fructose 6-phosphate + Orthophosphate (R00762, EC 3.1.3.11). Catalysed by fructose-1,6-bisphosphatase II: glpX (GCD22_03669); fructose-1,6-bisphosphatase I: fbp (GCD22_00261).
Step 7: D-Fructose 6-phosphate + D-Glyceraldehyde 3-phosphate <=> D-Erythrose 4-phosphate + D-Xylulose 5-phosphate (R01067, EC 2.2.1.1). Catalysed by transketolase: tktA (GCD22_03670).
Step 8: D-Erythrose 4-phosphate + Glycerone phosphate <=> Sedoheptulose 1,7-bisphosphate. Sedoheptulose 1,7-bisphosphate <=> Glycerone phosphate + D-Erythrose 4-phosphate (R01829, EC 4.1.2.13). Catalysed by fructose-bisphosphate aldolase, class II: fba.
Step 9: From the product of step 7: D-Erythrose 4-phosphate + D-Fructose 6-phosphate <=> Sedoheptulose 7-phosphate + D-Glyceraldehyde 3-phosphate. Sedoheptulose 7-phosphate + D-Glyceraldehyde 3-phosphate <=> D-Erythrose 4-phosphate + D-Fructose 6-phosphate (R08575, EC 2.2.1.2). Catalysed by transaldolase: tal (GCD22_00494).
Step 10: From the product of step 8: Sedoheptulose 1,7-bisphosphate <=> Sedoheptulose 7-phosphate. Reaction R01845. No gene is listed for this step.
Step 11: Sedoheptulose 7-phosphate + D-Glyceraldehyde 3-phosphate <=> D-Ribose 5-phosphate + D-Xylulose 5-phosphate (R01641, EC 2.2.1.1). Catalysed by transketolase: tktA.
Step 12: D-Ribose 5-phosphate <=> D-Ribulose 5-phosphate (R01056, EC 5.3.1.6). Catalysed by ribose 5-phosphate isomerase A: rpiA (GCD22_00797).
Step 13: From the product of step 11: D-Xylulose 5-phosphate <=> D-Ribulose 5-phosphate. D-Ribulose 5-phosphate <=> D-Xylulose 5-phosphate (R01529, EC 5.1.3.1). Catalysed by ribulose-phosphate 3-epimerase: rpe (GCD22_03675).
Step 14: D-Ribulose 5-phosphate <=> D-Ribulose 1,5-bisphosphate. ATP + D-Ribulose 5-phosphate <=> ADP + D-Ribulose 1,5-bisphosphate (R01523, EC 2.7.1.19). Catalysed by phosphoribulokinase: cbbP (GCD22_03215).

De novo purine biosynthesis, PRPP + glutamine => IMP (module M00048, complete in this genome):
Step 1: 5-Phospho-alpha-D-ribose 1-diphosphate + L-Glutamine <=> 5-Phosphoribosylamine. 5-Phosphoribosylamine + Diphosphate + L-Glutamate <=> L-Glutamine + 5-Phospho-alpha-D-ribose 1-diphosphate + H2O (R01072, EC 2.4.2.14). Catalysed by amidophosphoribosyltransferase: ase1 (GCD22_02872).
Step 2: 5-Phosphoribosylamine <=> 5'-Phosphoribosylglycinamide. ATP + 5-Phosphoribosylamine + Glycine <=> ADP + Orthophosphate + 5'-Phosphoribosylglycinamide (R04144, EC 6.3.4.13). Catalysed by phosphoribosylamine---glycine ligase: purD (GCD22_03001).
Step 3: 5'-Phosphoribosylglycinamide <=> 5'-Phosphoribosyl-N-formylglycinamide. 10-Formyltetrahydrofolate + 5'-Phosphoribosylglycinamide <=> Tetrahydrofolate + 5'-Phosphoribosyl-N-formylglycinamide (R04325, EC 2.1.2.2). Catalysed by phosphoribosylglycinamide formyltransferase 1: purN (GCD22_01314). Alternatively: Formate + ATP + 5'-Phosphoribosylglycinamide <=> ADP + Orthophosphate + 5'-Phosphoribosyl-N-formylglycinamide (R06974, EC 6.3.1.21). Catalysed by phosphoribosylglycinamide formyltransferase 2: purT (GCD22_02633).
Step 4: 5'-Phosphoribosyl-N-formylglycinamide <=> 2-(Formamido)-N1-(5'-phosphoribosyl)acetamidine. ATP + 5'-Phosphoribosyl-N-formylglycinamide + L-Glutamine + H2O <=> ADP + Orthophosphate + 2-(Formamido)-N1-(5'-phosphoribosyl)acetamidine + L-Glutamate (R04463, EC 6.3.5.3). Catalysed by phosphoribosylformylglycinamidine synthase: purL (GCD22_03070).
Step 5: 2-(Formamido)-N1-(5'-phosphoribosyl)acetamidine <=> Aminoimidazole ribotide. ATP + 2-(Formamido)-N1-(5'-phosphoribosyl)acetamidine <=> ADP + Orthophosphate + Aminoimidazole ribotide (R04208, EC 6.3.3.1). Catalysed by phosphoribosylformylglycinamidine cyclo-ligase: purM (GCD22_01315).
Step 6: Aminoimidazole ribotide <=> 5-Carboxyamino-1-(5-phospho-D-ribosyl)imidazole. ATP + Aminoimidazole ribotide + HCO3- <=> ADP + Orthophosphate + 5-Carboxyamino-1-(5-phospho-D-ribosyl)imidazole (R07404, EC 6.3.4.18). Catalysed by 5-(carboxyamino)imidazole ribonucleotide synthase: purK (GCD22_00360).
Step 7: 5-Carboxyamino-1-(5-phospho-D-ribosyl)imidazole <=> 1-(5-Phospho-D-ribosyl)-5-amino-4-imidazolecarboxylate (R07405, EC 5.4.99.18). Catalysed by 5-(carboxyamino)imidazole ribonucleotide mutase: purE (GCD22_00359).
Step 8: 1-(5-Phospho-D-ribosyl)-5-amino-4-imidazolecarboxylate <=> 1-(5'-Phosphoribosyl)-5-amino-4-(N-succinocarboxamide)-imidazole. ATP + 1-(5-Phospho-D-ribosyl)-5-amino-4-imidazolecarboxylate + L-Aspartate <=> ADP + Orthophosphate + 1-(5'-Phosphoribosyl)-5-amino-4-(N-succinocarboxamide)-imidazole (R04591, EC 6.3.2.6). Catalysed by phosphoribosylaminoimidazole-succinocarboxamide synthase: purC (GCD22_03071).
Step 9: 1-(5'-Phosphoribosyl)-5-amino-4-(N-succinocarboxamide)-imidazole <=> 1-(5'-Phosphoribosyl)-5-amino-4-imidazolecarboxamide. 1-(5'-Phosphoribosyl)-5-amino-4-(N-succinocarboxamide)-imidazole <=> Fumarate + 1-(5'-Phosphoribosyl)-5-amino-4-imidazolecarboxamide (R04559, EC 4.3.2.2). Catalysed by adenylosuccinate lyase: purB (GCD22_03072).
Step 10: 1-(5'-Phosphoribosyl)-5-amino-4-imidazolecarboxamide <=> 1-(5'-Phosphoribosyl)-5-formamido-4-imidazolecarboxamide. 10-Formyltetrahydrofolate + 1-(5'-Phosphoribosyl)-5-amino-4-imidazolecarboxamide <=> Tetrahydrofolate + 1-(5'-Phosphoribosyl)-5-formamido-4-imidazolecarboxamide (R04560, EC 2.1.2.3). Catalysed by phosphoribosylaminoimidazolecarboxamide formyltransferase / IMP cyclohydrolase: purH (GCD22_03000).
Step 11: 1-(5'-Phosphoribosyl)-5-formamido-4-imidazolecarboxamide <=> IMP. IMP + H2O <=> 1-(5'-Phosphoribosyl)-5-formamido-4-imidazolecarboxamide (R01127, EC 3.5.4.10). Catalysed by phosphoribosylaminoimidazolecarboxamide formyltransferase / IMP cyclohydrolase: purH.

Valine/isoleucine biosynthesis, pyruvate => valine / 2-oxobutanoate => isoleucine (module M00019, complete in this genome):
Step 1: Pyruvate <=> (S)-2-Acetolactate. (S)-2-Acetolactate + CO2 <=> 2 Pyruvate (R00226, EC 2.2.1.6). Catalysed by acetolactate synthase I/II/III large subunit: ilvI (GCD22_02960); acetolactate synthase I/III small subunit: ilvH (GCD22_02959).
Step 2: (S)-2-Acetolactate <=> 3-Hydroxy-3-methyl-2-oxobutanoic acid (R05071, EC 1.1.1.86). Catalysed by ketol-acid reductoisomerase: ilvC (GCD22_02958).
Step 3: 3-Hydroxy-3-methyl-2-oxobutanoic acid => (R)-2,3-Dihydroxy-3-methylbutanoate. (R)-2,3-Dihydroxy-3-methylbutanoate + NADP+ <=> 3-Hydroxy-3-methyl-2-oxobutanoic acid + NADPH + H+ (R04440, EC 1.1.1.86). Catalysed by ketol-acid reductoisomerase: ilvC.
  Alternative to steps 2-3: (S)-2-Acetolactate => (R)-2,3-Dihydroxy-3-methylbutanoate. (R)-2,3-Dihydroxy-3-methylbutanoate + NADP+ <=> (S)-2-Acetolactate + NADPH + H+ (R04439, EC 1.1.1.86). Catalysed by ketol-acid reductoisomerase: ilvC.
Step 4: (R)-2,3-Dihydroxy-3-methylbutanoate <=> 3-Methyl-2-oxobutanoic acid. (R)-2,3-Dihydroxy-3-methylbutanoate <=> 3-Methyl-2-oxobutanoic acid + H2O (R04441, EC 4.2.1.9). Catalysed by dihydroxy-acid dehydratase: ilvD (GCD22_02163).
Step 5: 3-Methyl-2-oxobutanoic acid <=> L-Valine. L-Valine + 2-Oxoglutarate <=> 3-Methyl-2-oxobutanoic acid + L-Glutamate (R01214, EC 2.6.1.42). Catalysed by branched-chain amino acid aminotransferase: ilvE (GCD22_02818).
Step 6: New starting compound: 2-Oxobutanoate <=> (S)-2-Aceto-2-hydroxybutanoate. Pyruvate + 2-Oxobutanoate <=> (S)-2-Aceto-2-hydroxybutanoate + CO2 (R08648, EC 2.2.1.6). Catalysed by acetolactate synthase I/II/III large subunit: ilvI; acetolactate synthase I/III small subunit: ilvH.
Step 7: (S)-2-Aceto-2-hydroxybutanoate <=> (R)-3-Hydroxy-3-methyl-2-oxopentanoate (R05069, EC 1.1.1.86). Catalysed by ketol-acid reductoisomerase: ilvC.
Step 8: (R)-3-Hydroxy-3-methyl-2-oxopentanoate => (R)-2,3-Dihydroxy-3-methylpentanoate. (R)-2,3-Dihydroxy-3-methylpentanoate + NADP+ <=> (R)-3-Hydroxy-3-methyl-2-oxopentanoate + NADPH + H+ (R05068, EC 1.1.1.86). Catalysed by ketol-acid reductoisomerase: ilvC.
Step 9: (R)-2,3-Dihydroxy-3-methylpentanoate <=> (S)-3-Methyl-2-oxopentanoic acid. (R)-2,3-Dihydroxy-3-methylpentanoate <=> (S)-3-Methyl-2-oxopentanoic acid + H2O (R05070, EC 4.2.1.9). Catalysed by dihydroxy-acid dehydratase: ilvD.
Step 10: (S)-3-Methyl-2-oxopentanoic acid <=> L-Isoleucine. L-Isoleucine + 2-Oxoglutarate <=> (S)-3-Methyl-2-oxopentanoic acid + L-Glutamate (R02199, EC 2.6.1.42). Catalysed by branched-chain amino acid aminotransferase: ilvE.

Glycolysis (Embden-Meyerhof pathway), glucose => pyruvate (module M00001, complete in this genome):
Step 1: alpha-D-Glucose <=> alpha-D-Glucose 6-phosphate. ATP + alpha-D-Glucose <=> ADP + alpha-D-Glucose 6-phosphate (R01786, EC 2.7.1.2). Catalysed by glucokinase: glcK (GCD22_03421).
Step 2: alpha-D-Glucose 6-phosphate <=> D-Fructose 6-phosphate (R13199, EC 5.3.1.9). Catalysed by glucose-6-phosphate isomerase: pgi (GCD22_01594), pgi (GCD22_03521).
Step 3: D-Fructose 6-phosphate <=> D-Fructose 1,6-bisphosphate. ATP + D-Fructose 6-phosphate <=> ADP + D-Fructose 1,6-bisphosphate (R00756, EC 2.7.1.11). Catalysed by 6-phosphofructokinase 2: fruK (GCD22_02079).
Step 4: D-Fructose 1,6-bisphosphate <=> Glycerone phosphate + D-Glyceraldehyde 3-phosphate. Reaction R01068 (fba), as in step 5 of module M00165.
Step 5: Glycerone phosphate <=> D-Glyceraldehyde 3-phosphate. Reaction R01015 (tpiA), as in step 4 of module M00165.
Step 6: D-Glyceraldehyde 3-phosphate <=> 3-Phospho-D-glyceroyl phosphate. Reaction R01061 (gapA), as in step 3 of module M00165.
Step 7: 3-Phospho-D-glyceroyl phosphate <=> 3-Phospho-D-glycerate. Reaction R01512 (pgk), as in step 2 of module M00165.
Step 8: 3-Phospho-D-glycerate <=> 2-Phospho-D-glycerate. 2-Phospho-D-glycerate <=> 3-Phospho-D-glycerate (R01518, EC 5.4.2.12). Catalysed by 2,3-bisphosphoglycerate-independent phosphoglycerate mutase: gpmI (GCD22_01310), gpmI (GCD22_03224).
Step 9: 2-Phospho-D-glycerate <=> Phosphoenolpyruvate. 2-Phospho-D-glycerate <=> Phosphoenolpyruvate + H2O (R00658, EC 4.2.1.11). Catalysed by enolase 1/2/3: eno2 (GCD22_02082), eno (GCD22_02943).
Step 10: Phosphoenolpyruvate <=> Pyruvate. ATP + Pyruvate <=> ADP + Phosphoenolpyruvate (R00200, EC 2.7.1.40). Catalysed by pyruvate kinase: pki (GCD22_02081), pykA (GCD22_03673).

Lysine biosynthesis, succinyl-DAP pathway, aspartate => lysine (module M00016, complete in this genome):
Step 1: L-Aspartate <=> 4-Phospho-L-aspartate. ATP + L-Aspartate <=> ADP + 4-Phospho-L-aspartate (R00480, EC 2.7.2.4). Catalysed by aspartate kinase: lysC (GCD22_00492).
Step 2: 4-Phospho-L-aspartate <=> L-Aspartate 4-semialdehyde. L-Aspartate 4-semialdehyde + Orthophosphate + NADP+ <=> 4-Phospho-L-aspartate + NADPH + H+ (R02291, EC 1.2.1.11). Catalysed by aspartate-semialdehyde dehydrogenase: asd (GCD22_02881).
Step 3: L-Aspartate 4-semialdehyde <=> (2S,4S)-4-Hydroxy-2,3,4,5-tetrahydrodipicolinate. L-Aspartate 4-semialdehyde + Pyruvate <=> (2S,4S)-4-Hydroxy-2,3,4,5-tetrahydrodipicolinate + H2O (R10147, EC 4.3.3.7). Catalysed by 4-hydroxy-tetrahydrodipicolinate synthase: dapA (GCD22_03074).
Step 4: (2S,4S)-4-Hydroxy-2,3,4,5-tetrahydrodipicolinate <=> 2,3,4,5-Tetrahydrodipicolinate. 2,3,4,5-Tetrahydrodipicolinate + NAD+ + H2O <=> (2S,4S)-4-Hydroxy-2,3,4,5-tetrahydrodipicolinate + NADH + H+ (R04198, EC 1.17.1.8). Catalysed by 4-hydroxy-tetrahydrodipicolinate reductase: dapB (GCD22_03298). Alternatively: 2,3,4,5-Tetrahydrodipicolinate + NADP+ + H2O <=> (2S,4S)-4-Hydroxy-2,3,4,5-tetrahydrodipicolinate + NADPH + H+ (R04199, EC 1.17.1.8). Catalysed by 4-hydroxy-tetrahydrodipicolinate reductase: dapB.
Step 5: 2,3,4,5-Tetrahydrodipicolinate <=> N-Succinyl-2-L-amino-6-oxoheptanedioate. Succinyl-CoA + 2,3,4,5-Tetrahydrodipicolinate + H2O <=> CoA + N-Succinyl-2-L-amino-6-oxoheptanedioate (R04365, EC 2.3.1.117). Catalysed by 2,3,4,5-tetrahydropyridine-2,6-dicarboxylate N-succinyltransferase: dapD (GCD22_02411).
Step 6: N-Succinyl-2-L-amino-6-oxoheptanedioate <=> N-Succinyl-LL-2,6-diaminoheptanedioate. N-Succinyl-LL-2,6-diaminoheptanedioate + 2-Oxoglutarate <=> N-Succinyl-2-L-amino-6-oxoheptanedioate + L-Glutamate (R04475, EC 2.6.1.17). Catalysed by acetylornithine/N-succinyldiaminopimelate aminotransferase: argD (GCD22_00491); N-succinyldiaminopimelate aminotransferase: dapL (GCD22_02410).
Step 7: N-Succinyl-LL-2,6-diaminoheptanedioate <=> LL-2,6-Diaminoheptanedioate. N-Succinyl-LL-2,6-diaminoheptanedioate + H2O <=> Succinate + LL-2,6-Diaminoheptanedioate (R02734, EC 3.5.1.18). Catalysed by succinyl-diaminopimelate desuccinylase: dapE (GCD22_02412).
Step 8: LL-2,6-Diaminoheptanedioate <=> meso-2,6-Diaminoheptanedioate (R02735, EC 5.1.1.7). Catalysed by diaminopimelate epimerase: dapF (GCD22_03354).
Step 9: meso-2,6-Diaminoheptanedioate <=> L-Lysine. meso-2,6-Diaminoheptanedioate <=> L-Lysine + CO2 (R00451, EC 4.1.1.20). Catalysed by diaminopimelate decarboxylase: lysA (GCD22_03650).

Pimeloyl-ACP biosynthesis, BioC-BioH pathway, malonyl-ACP => pimeloyl-ACP (module M00572, complete in this genome):
Step 1: Malonyl-[acyl-carrier protein] <=> Malonyl-[acp] methyl ester. S-Adenosyl-L-methionine + Malonyl-[acyl-carrier protein] <=> S-Adenosyl-L-homocysteine + Malonyl-[acp] methyl ester (R09543, EC 2.1.1.197). Catalysed by malonyl-CoA O-methyltransferase: bioC (GCD22_00333).
Step 2: Malonyl-[acp] methyl ester <=> 3-Ketoglutaryl-[acp] methyl ester. Malonyl-[acp] methyl ester + Malonyl-[acyl-carrier protein] <=> 3-Ketoglutaryl-[acp] methyl ester + CO2 + Acyl-carrier protein (R10115, EC 2.3.1.179, 2.3.1.41). Catalysed by 3-oxoacyl-[acyl-carrier-protein] synthase I: fabF; 3-oxoacyl-[acyl-carrier-protein] synthase II: fabF.
Step 3: 3-Ketoglutaryl-[acp] methyl ester <=> 3-Hydroxyglutaryl-[acp] methyl ester. 3-Ketoglutaryl-[acp] methyl ester + NADPH + H+ <=> 3-Hydroxyglutaryl-[acp] methyl ester + NADP+ (R10116, EC 1.1.1.100). Catalysed by 3-oxoacyl-[acyl-carrier protein] reductase: fabG.
Step 4: 3-Hydroxyglutaryl-[acp] methyl ester <=> Enoylglutaryl-[acp] methyl ester. 3-Hydroxyglutaryl-[acp] methyl ester <=> Enoylglutaryl-[acp] methyl ester + H2O (R10117, EC 4.2.1.59). Catalysed by 3-hydroxyacyl-[acyl-carrier-protein] dehydratase: fabZ.
Step 5: Enoylglutaryl-[acp] methyl ester <=> Glutaryl-[acp] methyl ester. Enoylglutaryl-[acp] methyl ester + NADPH + H+ <=> Glutaryl-[acp] methyl ester + NADP+ (R10118, EC 1.3.1.10). Catalysed by enoyl-[acyl-carrier protein] reductase I: fabI.
Step 6: Glutaryl-[acp] methyl ester <=> 3-Ketopimeloyl-[acp] methyl ester. Glutaryl-[acp] methyl ester + Malonyl-[acyl-carrier protein] <=> 3-Ketopimeloyl-[acp] methyl ester + CO2 + Acyl-carrier protein (R10119, EC 2.3.1.179, 2.3.1.41). Catalysed by 3-oxoacyl-[acyl-carrier-protein] synthase I: fabF; 3-oxoacyl-[acyl-carrier-protein] synthase II: fabF.
Step 7: 3-Ketopimeloyl-[acp] methyl ester <=> 3-Hydroxypimeloyl-[acp] methyl ester. 3-Ketopimeloyl-[acp] methyl ester + NADPH + H+ <=> 3-Hydroxypimeloyl-[acp] methyl ester + NADP+ (R10120, EC 1.1.1.100). Catalysed by 3-oxoacyl-[acyl-carrier protein] reductase: fabG.
Step 8: 3-Hydroxypimeloyl-[acp] methyl ester <=> Enoylpimeloyl-[acp] methyl ester. 3-Hydroxypimeloyl-[acp] methyl ester <=> Enoylpimeloyl-[acp] methyl ester + H2O (R10121, EC 4.2.1.59). Catalysed by 3-hydroxyacyl-[acyl-carrier-protein] dehydratase: fabZ.
Step 9: Enoylpimeloyl-[acp] methyl ester <=> Pimeloyl-[acyl-carrier protein] methyl ester. Enoylpimeloyl-[acp] methyl ester + NADPH + H+ <=> Pimeloyl-[acyl-carrier protein] methyl ester + NADP+ (R10122, EC 1.3.1.10). Catalysed by enoyl-[acyl-carrier protein] reductase I: fabI.
Step 10: Pimeloyl-[acyl-carrier protein] methyl ester <=> Pimeloyl-[acyl-carrier protein]. Pimeloyl-[acyl-carrier protein] methyl ester + H2O <=> Pimeloyl-[acyl-carrier protein] + Methanol (R09725, EC 3.1.1.85). Catalysed by pimeloyl-[acyl-carrier protein] methyl ester esterase: bioH (GCD22_00332).

Histidine biosynthesis, PRPP => histidine (module M00026, complete in this genome):
Step 1: 5-Phospho-alpha-D-ribose 1-diphosphate <=> 1-(5-Phospho-D-ribosyl)-ATP. 1-(5-Phospho-D-ribosyl)-ATP + Diphosphate <=> ATP + 5-Phospho-alpha-D-ribose 1-diphosphate (R01071, EC 2.4.2.17). Catalysed by ATP phosphoribosyltransferase: hisG (GCD22_00191); ATP phosphoribosyltransferase regulatory subunit: hisZ (GCD22_00996).
Step 2: 1-(5-Phospho-D-ribosyl)-ATP <=> Phosphoribosyl-AMP. 1-(5-Phospho-D-ribosyl)-ATP + H2O <=> Phosphoribosyl-AMP + Diphosphate (R04035, EC 3.6.1.31). Catalysed by phosphoribosyl-AMP cyclohydrolase / phosphoribosyl-ATP pyrophosphohydrolase: hisI (GCD22_00184).
Step 3: Phosphoribosyl-AMP <=> 5-(5-Phospho-D-ribosylaminoformimino)-1-(5-phosphoribosyl)-imidazole-4-carboxamide. Phosphoribosyl-AMP + H2O <=> 5-(5-Phospho-D-ribosylaminoformimino)-1-(5-phosphoribosyl)-imidazole-4-carboxamide (R04037, EC 3.5.4.19). Catalysed by phosphoribosyl-AMP cyclohydrolase / phosphoribosyl-ATP pyrophosphohydrolase: hisI.
Step 4: 5-(5-Phospho-D-ribosylaminoformimino)-1-(5-phosphoribosyl)-imidazole-4-carboxamide <=> N-(5'-Phospho-D-1'-ribulosylformimino)-5-amino-1-(5''-phospho-D-ribosyl)-4-imidazolecarboxamide (R04640, EC 5.3.1.16). Catalysed by phosphoribosylformimino-5-aminoimidazole carboxamide ribotide isomerase: hisA (GCD22_00186).
Step 5: N-(5'-Phospho-D-1'-ribulosylformimino)-5-amino-1-(5''-phospho-D-ribosyl)-4-imidazolecarboxamide <=> D-erythro-1-(Imidazol-4-yl)glycerol 3-phosphate. N-(5'-Phospho-D-1'-ribulosylformimino)-5-amino-1-(5''-phospho-D-ribosyl)-4-imidazolecarboxamide + L-Glutamine <=> D-erythro-1-(Imidazol-4-yl)glycerol 3-phosphate + 1-(5'-Phosphoribosyl)-5-amino-4-imidazolecarboxamide + L-Glutamate (R04558, EC 4.3.2.10). Catalysed by imidazole glycerol-phosphate synthase subunit HisF: hisF (GCD22_00185); imidazole glycerol-phosphate synthase subunit HisH: hisH (GCD22_00187).
